Valine, Leucine, and Isoleucine Metabolism in Zymomonas mobilis subsp. mobilis ZM4 = ATCC 31821
Subsystem of iZM4_478 (danlab-uw/zmRBA), a genome-scale metabolic model of Zymomonas mobilis subsp. mobilis ZM4 = ATCC 31821. It holds 15 reactions and 11 genes.

1. acetolactate synthase, EC 2.2.1.6
   H+ + 2 Pyruvate => (S)-2-Acetolactate + CO2  (cytoplasm)
   Genes: (ZMO1139 and ZMO1140) or (ZMO0687 and ZMO1140)

2. ketol-acid reductoisomerase (2,3-dihydroxy-3-methylbutanoate), EC 1.1.1.86
   (R)-2,3-Dihydroxy-3-methylbutanoate + NADP+ <=> (S)-2-Acetolactate + H+ + NADPH  (cytoplasm)
   Genes: ZMO1141

3. dihydroxy-acid dehydratase (2,3-dihydroxy-3-methylbutanoate), EC 4.2.1.9
   (R)-2,3-Dihydroxy-3-methylbutanoate => 3-Methyl-2-oxobutanoate + H2O  (cytoplasm)
   Genes: ZMO1792

4. 2-isopropylmalate synthase, EC 2.3.3.13
   3-Methyl-2-oxobutanoate + Acetyl-CoA + H2O => 3-Carboxy-3-hydroxy-4-methylpentanoate + CoA + H+  (cytoplasm)
   Genes: ZMO0903

5. 2-isopropylmalate hydratase, EC 4.2.1.33
   2-Isopropylmaleate + H2O <=> 3-Carboxy-3-hydroxy-4-methylpentanoate  (cytoplasm)
   Genes: ZMO0105 and ZMO0106

6. valine transaminase, EC 2.6.1.42
   2-Oxoglutarate + L-Valine <=> 3-Methyl-2-oxobutanoate + L-Glutamate  (cytoplasm)
   Genes: ZMO0913

7. isoleucine transaminase, EC 2.6.1.42
   2-Oxoglutarate + L-Isoleucine <=> (S)-3-Methyl-2-oxopentanoate + L-Glutamate  (cytoplasm)
   Genes: ZMO0913

8. leucine transaminase (irreversible), EC 2.6.1.42
   4-Methyl-2-oxopentanoate + L-Glutamate => 2-Oxoglutarate + L-Leucine  (cytoplasm)
   Genes: ZMO0913

9. 3-isopropylmalate dehydrogenase, EC 1.1.1.85
   3-Carboxy-2-hydroxy-4-methylpentanoate + NAD+ => 3-Carboxy-4-methyl-2-oxopentanoate + H+ + NADH  (cytoplasm)
   Genes: ZMO0677

10. 2-Oxo-4-methyl-3-carboxypentanoate decarboxylation, EC 1.1.1.85
   3-Carboxy-4-methyl-2-oxopentanoate + H+ => 4-Methyl-2-oxopentanoate + CO2  (cytoplasm)

11. 3-isopropylmalate dehydratase, EC 4.2.1.33
   3-Carboxy-2-hydroxy-4-methylpentanoate <=> 2-Isopropylmaleate + H2O  (cytoplasm)
   Genes: ZMO0105 and ZMO0106

12. L-threonine deaminase, EC 4.3.1.19
   L-Threonine => 2-Oxobutanoate + Ammonium  (cytoplasm)
   Genes: ZMO1275

13. 2-aceto-2-hydroxybutanoate synthase, EC 2.2.1.6
   2-Oxobutanoate + H+ + Pyruvate => (S)-2-Aceto-2-hydroxybutanoate + CO2  (cytoplasm)
   Genes: (ZMO1139 and ZMO1140) or (ZMO0687 and ZMO1140)

14. ketol-acid reductoisomerase (2-Acetolactate), EC 1.1.1.86
   (S)-2-Aceto-2-hydroxybutanoate + H+ + NADPH <=> (R)-2,3-Dihydroxy-3-methylpentanoate + NADP+  (cytoplasm)
   Genes: ZMO1141

15. Dihydroxy-acid dehydratase (2,3-dihydroxy-3-methylpentanoate), EC 4.2.1.9
   (R)-2,3-Dihydroxy-3-methylpentanoate => (S)-3-Methyl-2-oxopentanoate + H2O  (cytoplasm)
   Genes: ZMO1792

Genes: ZMO1139, ZMO1140, ZMO0687, ZMO1792, ZMO0913, ZMO0677, ZMO0105, ZMO0106, ZMO0903, ZMO1141, ZMO1275